Histidine metabolism in Lactiplantibacillus plantarum
Subsystem of Lactobacillus plantarum strain 1 (Tjmoutinho/Lactobacillus), a genome-scale metabolic model of Lactiplantibacillus plantarum. It holds 15 reactions and 15 genes.
The model file names no subsystems; reactions are grouped by the subsystem or pathway that their identifiers have in BiGG, VMH, KEGG or MetaCyc, so a group may be only a fragment of its pathway.

1. 5-Amino-2-oxopentanoate:2-oxoglutarate aminotransferase (rxn02320_c), EC 2.6.1.9
   2-Oxoglutarate + L-histidinol-phosphate <=> L-Glutamate + imidazole acetol-phosphate  (cytosol)
   Genes: 1590_._271_._peg_._2352

2. N-Formimino-L-glutamate formiminohydrolase (rxn01639_c), EC 3.5.3.8
   L-Glutamate + Formamide => H2O + N-Formimino-L-glutamate  (cytosol)
   Genes: 1590_._271_._peg_._2471

3. 5-Formiminotetrahydrofolate:L-glutamate N-formiminotransferase (rxn01641_c), EC 2.1.2.5
   L-Glutamate + 5-Formiminotetrahydrofolate <=> Tetrahydrofolate + N-Formimino-L-glutamate  (cytosol)
   Genes: 1590_._271_._peg_._1561

4. 1-(5-phospho-D-ribosyl)-ATP:diphosphate phospho-alpha-D-ribosyl-transferase (rxn00789_c), EC 2.4.2.17
   ATP + PRPP => PPi + H+ + Phosphoribosyl-ATP  (cytosol)
   Genes: 1590_._271_._peg_._2361

5. Phosphoribosyl-ATP pyrophosphohydrolase (rxn02834_c), EC 3.6.1.31
   H2O + Phosphoribosyl-ATP => PPi + 2 H+ + Phosphoribosyl-AMP  (cytosol)
   Genes: 1590_._271_._peg_._2353 and 1590_._271_._peg_._2354

6. 1-(5-phospho-D-ribosyl)-AMP 1,6-hydrolase (rxn02835_c), EC 3.5.4.19
   H2O + Phosphoribosyl-AMP <=> phosphoribosylformiminoaicar-phosphate  (cytosol)
   Genes: 1590_._271_._peg_._2353 and 1590_._271_._peg_._2354

7. N-(5'-Phospho-D-ribosylformimino)-5-amino-1- (5''-phospho-D-ribosyl)-4-imidazolecarboxamide ketol-isomerase (rxn03175_c), EC 5.3.1.16
   H+ + phosphoribosylformiminoaicar-phosphate <=> phosphoribulosylformimino-AICAR-phosphate  (cytosol)
   Genes: 1590_._271_._peg_._2356

8. Imidazole-glycerol-3-phosphate synthase (rxn03135_c), EC 2.4.2.-, 4.1.3.-, 4.3.2.10
   L-Glutamine + phosphoribulosylformimino-AICAR-phosphate => L-Glutamate + 2 H+ + D-erythro-imidazol-glycerol-phosphate + AICAR  (cytosol)
   Genes: 1590_._271_._peg_._2355

9. D-erythro-1-(Imidazol-4-yl)glycerol 3-phosphate hydro-lyase (rxn02473_c), EC 4.2.1.19
   D-erythro-imidazol-glycerol-phosphate => H2O + imidazole acetol-phosphate  (cytosol)
   Genes: 1590_._271_._peg_._2358 or 1590_._271_._peg_._308

10. L-Histidinol-phosphate phosphohydrolase (rxn02160_c), EC 3.1.3.15
   H2O + L-histidinol-phosphate => Phosphate + L-Histidinol  (cytosol)
   Genes: 1590_._271_._peg_._2362

11. L-Histidinol:NAD+ oxidoreductase (rxn02159_c), EC 1.1.1.23
   NAD + L-Histidinol <=> NADH + H+ + L-Histidinal  (cytosol)
   Genes: 1590_._271_._peg_._2359 or 1590_._271_._peg_._2359

12. L-Histidinal:NAD+ oxidoreductase (rxn00863_c), EC 1.1.1.23
   H2O + NAD + L-Histidinal => NADH + 2 H+ + L-Histidine  (cytosol)
   Genes: 1590_._271_._peg_._2359 or 1590_._271_._peg_._2359

13. beta-Alanyl-N(pai)-methyl-L-histidine hydrolase (rxn02353_c), EC 3.4.13.20, 3.4.13.5
   H2O + Anserine <=> beta-Alanine + 1-Methylhistidine  (cytosol)
   Genes: 1590_._271_._peg_._2109

14. N-Formyl-L-aspartate amidohydrolase (rxn00376_c), EC 3.5.1.15, 3.5.1.8
   H2O + N-Formyl-L-aspartate <=> L-Aspartate + Formate  (cytosol)
   Genes: 1590_._271_._peg_._2393

15. Imidazole acetaldehyde:NAD+ oxidoreductase (rxn02853_c), EC 1.2.1.3
   H2O + NAD + Imidazole acetaldehyde => NADH + 2 H+ + 4-Imidazoleacetate  (cytosol)
   Genes: 1590_._271_._peg_._118